Valine, leucine and isoleucine degradation in an organism or community that the file does not name
Subsystem of model (cdalldorf/coralme), a genome-scale metabolic model of an organism or community that the file does not name. It holds 10 reactions and 8 genes.
The model file names no subsystems; reactions are grouped by the subsystem or pathway that their identifiers have in BiGG, VMH, KEGG or MetaCyc, so a group may be only a fragment of its pathway.

1. 2-oxoisovalerate dehydrogenase (acylating; 4-methyl-2-oxopentaoate) (OIVD1r), EC 1.2.1.-, 1.2.1.25, 1.2.4.4, 1.8.1.4, 2.3.1.168
   4-Methyl-2-oxopentanoate + CoA + NAD+ => CO2 + Isovaleryl-CoA + NADH  (cytosol)
   Genes: G_PA14_35530 and G_PA14_35520 and G_PA14_35500 and G_PA14_35490

2. 2-oxoisovalerate dehydrogenase (acylating; 3-methyl-2-oxobutanoate) (OIVD2), EC 1.2.1.25, 1.2.4.4, 1.8.1.4, 2.3.1.168
   3-Methyl-2-oxobutanoate + CoA + NAD+ => CO2 + Isobutyryl-CoA + NADH  (cytosol)
   Genes: G_PA14_35530 and G_PA14_35520 and G_PA14_35500 and G_PA14_35490

3. 2-oxoisovalerate dehydrogenase (acylating; 3-methyl-2-oxopentanoate) (OIVD3), EC 1.2.1.-, 1.2.1.25, 1.2.4.4, 1.8.1.4, 2.3.1.168
   (S)-3-Methyl-2-oxopentanoate + CoA + NAD+ => 2-Methylbutanoyl-CoA + CO2 + NADH  (cytosol)
   Genes: G_PA14_35530 and G_PA14_35520 and G_PA14_35500 and G_PA14_35490

4. 2-oxoisovalerate dehydrogenase (acylating; 3-methyl-2-oxopentanoate) (ACOADH1), EC 1.3.99.3, 1.3.8.7
   2-Methylbutanoyl-CoA + FAD => Trans-2-Methylbut-2-enoyl-CoA + FADH2  (cytosol)
   Genes: G_PA14_52900

5. 2 Methylprop 2 enoyl CoA  2 Methylbut 2 enoyl CoA (ECOAH9ir), EC 4.2.1.17
   Trans-2-Methylbut-2-enoyl-CoA + H2O <=> (S)-3-Hydroxy-2-methylbutyryl-CoA  (cytosol)

6. 3 hydroxyacyl CoA dehydrogenase  2 Methylacetoacetyl CoA (HACD9), EC 1.1.1.178, 1.1.1.35
   (S)-3-Hydroxy-2-methylbutyryl-CoA + NAD+ <=> 2-Methyl-3-acetoacetyl-CoA + H+ + NADH  (cytosol)

7. 2-Methylacetyl-CoA thiolase (MACCOAT), EC 2.3.1.16, 2.3.1.9
   2-Methyl-3-acetoacetyl-CoA + CoA => Acetyl-CoA + Propanoyl-CoA  (cytosol)

8. Methylcrotonoyl-CoA carboxylase (MCCC), EC 6.4.1.4
   3-Methylbut-2-enoyl-CoA + ATP + Bicarbonate => 3-Methylglutaconyl-CoA + ADP + H+ + Phosphate  (cytosol)
   Genes: G_PA14_38460 and G_PA14_38480

9. Methylglutaconyl-CoA hydratase (MGCH), EC 4.2.1.18
   3-Methylglutaconyl-CoA + H2O => Hydroxymethylglutaryl CoA  (cytosol)
   Genes: G_PA14_38470

10. 3-hydroxyacyl-CoA dehydratase (3-hydroxyisobutyryl-CoA) (mitochondria) (ECOAH12), EC 4.2.1.17
   2-Methylprop-2-enoyl-CoA + H2O => (S)-3-Hydroxyisobutyryl-CoA  (cytosol)

Genes: G_PA14_35530, G_PA14_35520, G_PA14_35500, G_PA14_35490, G_PA14_38470, G_PA14_52900, G_PA14_38460, G_PA14_38480